# Metabolic pathways - Sinomonas puerhi (part 1 of 8)
KEGG pathway spue01100
Organism: Sinomonas puerhi (Prokaryotes > Bacteria > Actinomycetota > Sinomonas)
Projected from a reference pathway through KEGG orthologs, so not all of it need apply to this organism.
Class: Pathway map

[Citrate cycle (TCA cycle, Krebs cycle) (module M00009, complete in this genome)]
Step 1: Acetyl-CoA + Oxaloacetate <=> Citrate. Citrate + CoA <=> Acetyl-CoA + H2O + Oxaloacetate (R00351, EC 2.3.3.1, 2.3.3.5). Catalysed by citrate synthase: AB5L97_12770; 2-methylcitrate synthase: AB5L97_07915.
Step 2: Citrate <=> Isocitrate. Citrate <=> cis-Aconitate + H2O (R01325, EC 4.2.1.3). Catalysed by aconitate hydratase A / 2-methylisocitrate dehydratase: AB5L97_08625. Then: Isocitrate <=> cis-Aconitate + H2O (R01900, EC 4.2.1.3). Catalysed by aconitate hydratase A / 2-methylisocitrate dehydratase: AB5L97_08625. Alternatively: Citrate <=> Isocitrate (R01324, EC 4.2.1.3). Catalysed by aconitate hydratase A / 2-methylisocitrate dehydratase: AB5L97_08625.
Step 3: Isocitrate <=> 2-Oxoglutarate. Isocitrate + NADP+ <=> Oxalosuccinate + NADPH + H+ (R01899, EC 1.1.1.42). Catalysed by isocitrate dehydrogenase: AB5L97_05910. Then: Oxalosuccinate <=> 2-Oxoglutarate + CO2 (R00268, EC 1.1.1.42). Catalysed by isocitrate dehydrogenase: AB5L97_05910. Alternatively: Isocitrate + NADP+ <=> 2-Oxoglutarate + CO2 + NADPH + H+ (R00267, EC 1.1.1.42). Catalysed by isocitrate dehydrogenase: AB5L97_05910.
Step 4: 2-Oxoglutarate + Enzyme N6-(lipoyl)lysine => [Dihydrolipoyllysine-residue succinyltransferase] S-succinyldihydrolipoyllysine. 2-Oxoglutarate + Thiamin diphosphate <=> 3-Carboxy-1-hydroxypropyl-ThPP + CO2 (R00621, EC 1.2.4.2). Catalysed by multifunctional 2-oxoglutarate metabolism enzyme: AB5L97_11930. Then: 3-Carboxy-1-hydroxypropyl-ThPP + Enzyme N6-(lipoyl)lysine <=> [Dihydrolipoyllysine-residue succinyltransferase] S-succinyldihydrolipoyllysine + Thiamin diphosphate (R03316, EC 1.2.4.2). Catalysed by multifunctional 2-oxoglutarate metabolism enzyme: AB5L97_11930. Alternatively: 2-Oxoglutarate + Enzyme N6-(lipoyl)lysine <=> [Dihydrolipoyllysine-residue succinyltransferase] S-succinyldihydrolipoyllysine + CO2 (R01700, EC 1.2.4.2). Catalysed by multifunctional 2-oxoglutarate metabolism enzyme: AB5L97_11930.
Step 5: [Dihydrolipoyllysine-residue succinyltransferase] S-succinyldihydrolipoyllysine => Succinyl-CoA + Enzyme N6-(dihydrolipoyl)lysine. Succinyl-CoA + Enzyme N6-(dihydrolipoyl)lysine <=> CoA + [Dihydrolipoyllysine-residue succinyltransferase] S-succinyldihydrolipoyllysine (R02570, EC 2.3.1.61). Catalysed by multifunctional 2-oxoglutarate metabolism enzyme: AB5L97_11930.
Step 6: Enzyme N6-(dihydrolipoyl)lysine <=> Enzyme N6-(lipoyl)lysine. Enzyme N6-(dihydrolipoyl)lysine + NAD+ <=> Enzyme N6-(lipoyl)lysine + NADH + H+ (R07618, EC 1.8.1.4). Catalysed by dihydrolipoyl dehydrogenase: lpdA (AB5L97_08425).
Step 7: Succinyl-CoA <=> Succinate. ATP + Succinate + CoA <=> ADP + Orthophosphate + Succinyl-CoA (R00405, EC 6.2.1.5). Catalysed by succinyl-CoA synthetase alpha subunit: sucD (AB5L97_04600); succinyl-CoA synthetase beta subunit: sucC (AB5L97_04595). Alternatively: Succinyl-CoA + Acetate <=> Acetyl-CoA + Succinate (R10343, EC 2.8.3.18). Catalysed by succinyl-CoA:acetate CoA-transferase: AB5L97_08095.
Step 8: Succinate <=> Fumarate. Quinone + Succinate <=> Hydroquinone + Fumarate (R02164, EC 1.3.5.1). Catalysed by succinate dehydrogenase flavoprotein subunit: sdhA (AB5L97_06075); succinate dehydrogenase iron-sulfur subunit: AB5L97_06070; succinate dehydrogenase cytochrome b subunit: sdhC (AB5L97_06085); succinate dehydrogenase membrane anchor subunit: AB5L97_06080.
Step 9: Fumarate <=> (S)-Malate. (S)-Malate <=> Fumarate + H2O (R01082, EC 4.2.1.2). Catalysed by fumarate hydratase, class II: AB5L97_06305.
Step 10: (S)-Malate <=> Oxaloacetate. (S)-Malate + NAD+ <=> Oxaloacetate + NADH + H+ (R00342, EC 1.1.1.37). Catalysed by malate dehydrogenase: AB5L97_13100. Alternatively: (S)-Malate + Quinone <=> Oxaloacetate + Hydroquinone (R00361, EC 1.1.5.4). Catalysed by malate dehydrogenase (quinone): AB5L97_11340.

[Tetrahydrofolate biosynthesis, GTP => THF (module M00126, complete in this genome)]
Step 1: GTP <=> Formamidopyrimidine nucleoside triphosphate. GTP + H2O <=> Formamidopyrimidine nucleoside triphosphate (R00428, EC 3.5.4.16). Catalysed by GTP cyclohydrolase IA: folE (AB5L97_01220).
Step 2: Formamidopyrimidine nucleoside triphosphate <=> 2,5-Diaminopyrimidine nucleoside triphosphate. Formamidopyrimidine nucleoside triphosphate + H2O <=> 2,5-Diaminopyrimidine nucleoside triphosphate + Formate (R05046, EC 3.5.4.16). Catalysed by GTP cyclohydrolase IA: folE.
Step 3: 2,5-Diaminopyrimidine nucleoside triphosphate <=> 2,5-Diamino-6-(5'-triphosphoryl-3',4'-trihydroxy-2'-oxopentyl)-amino-4-oxopyrimidine (R05048, EC 3.5.4.16). Catalysed by GTP cyclohydrolase IA: folE.
Step 4: 2,5-Diamino-6-(5'-triphosphoryl-3',4'-trihydroxy-2'-oxopentyl)-amino-4-oxopyrimidine <=> 7,8-Dihydroneopterin 3'-triphosphate. 7,8-Dihydroneopterin 3'-triphosphate + H2O <=> 2,5-Diamino-6-(5'-triphosphoryl-3',4'-trihydroxy-2'-oxopentyl)-amino-4-oxopyrimidine (R04639, EC 3.5.4.16). Catalysed by GTP cyclohydrolase IA: folE.
Step 5: 7,8-Dihydroneopterin 3'-triphosphate <=> Dihydroneopterin phosphate. Reaction R04638. No gene is listed for this step.
Step 6: Dihydroneopterin phosphate <=> 7,8-Dihydroneopterin. Reaction R04621. No gene is listed for this step.
- Alternative to steps 5-6: 7,8-Dihydroneopterin 3'-triphosphate <=> 7,8-Dihydroneopterin. 7,8-Dihydroneopterin 3'-triphosphate + 3 H2O <=> 7,8-Dihydroneopterin + 3 Orthophosphate (R04620, EC 3.1.3.1). Catalysed by alkaline phosphatase: AB5L97_19115.
Step 7: 7,8-Dihydroneopterin <=> 6-(Hydroxymethyl)-7,8-dihydropterin. 7,8-Dihydroneopterin <=> Glycolaldehyde + 6-(Hydroxymethyl)-7,8-dihydropterin (R03504, EC 4.1.2.25). Catalysed by 7,8-dihydroneopterin aldolase/epimerase/oxygenase: folB (AB5L97_01230).
Step 8: 6-(Hydroxymethyl)-7,8-dihydropterin <=> 6-Hydroxymethyl-7,8-dihydropterin diphosphate. ATP + 6-(Hydroxymethyl)-7,8-dihydropterin <=> AMP + 6-Hydroxymethyl-7,8-dihydropterin diphosphate (R03503, EC 2.7.6.3). Catalysed by 2-amino-4-hydroxy-6-hydroxymethyldihydropteridine diphosphokinase: folK (AB5L97_01235).
Step 9: From the product of step 7: 6-(Hydroxymethyl)-7,8-dihydropterin <=> Dihydropteroate. 6-(Hydroxymethyl)-7,8-dihydropterin + 4-Aminobenzoate <=> Dihydropteroate + H2O (R03066, EC 2.5.1.15). Catalysed by dihydropteroate synthase: folP (AB5L97_01225).
Step 10: From the product of step 8: 6-Hydroxymethyl-7,8-dihydropterin diphosphate <=> Dihydropteroate. 6-Hydroxymethyl-7,8-dihydropterin diphosphate + 4-Aminobenzoate <=> Diphosphate + Dihydropteroate (R03067, EC 2.5.1.15). Catalysed by dihydropteroate synthase: folP.
Step 11: Dihydropteroate <=> Dihydrofolate. ATP + Dihydropteroate + L-Glutamate <=> ADP + Orthophosphate + Dihydrofolate (R02237, EC 6.3.2.12, 6.3.2.17). Catalysed by dihydrofolate synthase / folylpolyglutamate synthase: AB5L97_10590.
Step 12: Dihydrofolate <=> Tetrahydrofolate. Tetrahydrofolate + NAD+ <=> Dihydrofolate + NADH + H+ (R00936, EC 1.5.1.3). Catalysed by dihydrofolate reductase: AB5L97_14100. Alternatively: Tetrahydrofolate + NADP+ <=> Dihydrofolate + NADPH + H+ (R00939, EC 1.5.1.3). Catalysed by dihydrofolate reductase: AB5L97_14100.

[Pentose phosphate pathway (Pentose phosphate cycle) (module M00004, complete in this genome)]
Step 1: beta-D-Glucose 6-phosphate <=> D-Glucono-1,5-lactone 6-phosphate. beta-D-Glucose 6-phosphate + NADP+ <=> D-Glucono-1,5-lactone 6-phosphate + NADPH + H+ (R02736, EC 1.1.1.363, 1.1.1.49). Catalysed by glucose-6-phosphate 1-dehydrogenase: zwf (AB5L97_09135), AB5L97_11040. Alternatively: beta-D-Glucose 6-phosphate + NAD+ <=> D-Glucono-1,5-lactone 6-phosphate + NADH + H+ (R10907, EC 1.1.1.363). Catalysed by glucose-6-phosphate 1-dehydrogenase: zwf, AB5L97_11040.
Step 2: D-Glucono-1,5-lactone 6-phosphate <=> 6-Phospho-D-gluconate. D-Glucono-1,5-lactone 6-phosphate + H2O <=> 6-Phospho-D-gluconate (R02035, EC 3.1.1.31). Catalysed by 6-phosphogluconolactonase: pgl (AB5L97_09125); 6-phosphogluconolactonase: AB5L97_14915.
Step 3: 6-Phospho-D-gluconate <=> D-Ribulose 5-phosphate. 6-Phospho-D-gluconate + NADP+ <=> D-Ribulose 5-phosphate + CO2 + NADPH + H+ (R01528, EC 1.1.1.44). Catalysed by 6-phosphogluconate dehydrogenase: gnd (AB5L97_00015), gndA (AB5L97_10805). Alternatively: 6-Phospho-D-gluconate + NAD+ <=> D-Ribulose 5-phosphate + CO2 + NADH + H+ (R10221, EC 1.1.1.343). Catalysed by 6-phosphogluconate dehydrogenase: gnd, gndA.
Step 4: D-Ribulose 5-phosphate <=> D-Xylulose 5-phosphate (R01529, EC 5.1.3.1). Catalysed by ribulose-phosphate 3-epimerase: rpe (AB5L97_08825).
Step 5: From the product of step 3: D-Ribulose 5-phosphate <=> D-Ribose 5-phosphate. D-Ribose 5-phosphate <=> D-Ribulose 5-phosphate (R01056, EC 5.3.1.6). Catalysed by ribose 5-phosphate isomerase B: AB5L97_10660, AB5L97_16200, AB5L97_16505.
Step 6: D-Ribose 5-phosphate + D-Xylulose 5-phosphate <=> Sedoheptulose 7-phosphate + D-Glyceraldehyde 3-phosphate. Sedoheptulose 7-phosphate + D-Glyceraldehyde 3-phosphate <=> D-Ribose 5-phosphate + D-Xylulose 5-phosphate (R01641, EC 2.2.1.1). Catalysed by transketolase: tkt (AB5L97_09150), AB5L97_16460, AB5L97_16465.
Step 7: Sedoheptulose 7-phosphate + D-Glyceraldehyde 3-phosphate <=> D-Erythrose 4-phosphate + D-Fructose 6-phosphate (R08575, EC 2.2.1.2). Catalysed by transaldolase: tal (AB5L97_09145).
Step 8: D-Erythrose 4-phosphate + D-Xylulose 5-phosphate <=> D-Fructose 6-phosphate + D-Glyceraldehyde 3-phosphate. D-Fructose 6-phosphate + D-Glyceraldehyde 3-phosphate <=> D-Erythrose 4-phosphate + D-Xylulose 5-phosphate (R01067, EC 2.2.1.1). Catalysed by transketolase: tkt, AB5L97_16460, AB5L97_16465.
Step 9: D-Fructose 6-phosphate <=> alpha-D-Glucose 6-phosphate. alpha-D-Glucose 6-phosphate <=> D-Fructose 6-phosphate (R13199, EC 5.3.1.9). Catalysed by glucose-6-phosphate isomerase: AB5L97_09140.
Step 10: alpha-D-Glucose 6-phosphate <=> beta-D-Glucose 6-phosphate (R02739, EC 5.3.1.9). Catalysed by glucose-6-phosphate isomerase: AB5L97_09140.

[Valine/isoleucine biosynthesis, pyruvate => valine / 2-oxobutanoate => isoleucine (module M00019, complete in this genome)]
Step 1: Pyruvate <=> (S)-2-Acetolactate. (S)-2-Acetolactate + CO2 <=> 2 Pyruvate (R00226, EC 2.2.1.6). Catalysed by acetolactate synthase I/II/III large subunit: AB5L97_03460, AB5L97_05045, AB5L97_11295; acetolactate synthase I/III small subunit: ilvN (AB5L97_11290).
Step 2: (S)-2-Acetolactate <=> 3-Hydroxy-3-methyl-2-oxobutanoic acid (R05071, EC 1.1.1.86). Catalysed by ketol-acid reductoisomerase: ilvC (AB5L97_11285).
Step 3: 3-Hydroxy-3-methyl-2-oxobutanoic acid => (R)-2,3-Dihydroxy-3-methylbutanoate. (R)-2,3-Dihydroxy-3-methylbutanoate + NADP+ <=> 3-Hydroxy-3-methyl-2-oxobutanoic acid + NADPH + H+ (R04440, EC 1.1.1.86). Catalysed by ketol-acid reductoisomerase: ilvC.
- Alternative to steps 2-3: (S)-2-Acetolactate => (R)-2,3-Dihydroxy-3-methylbutanoate. (R)-2,3-Dihydroxy-3-methylbutanoate + NADP+ <=> (S)-2-Acetolactate + NADPH + H+ (R04439, EC 1.1.1.86). Catalysed by ketol-acid reductoisomerase: ilvC.
Step 4: (R)-2,3-Dihydroxy-3-methylbutanoate <=> 3-Methyl-2-oxobutanoic acid. (R)-2,3-Dihydroxy-3-methylbutanoate <=> 3-Methyl-2-oxobutanoic acid + H2O (R04441, EC 4.2.1.9). Catalysed by dihydroxy-acid dehydratase: ilvD (AB5L97_11300), ilvD (AB5L97_18485).
Step 5: 3-Methyl-2-oxobutanoic acid <=> L-Valine. L-Valine + 2-Oxoglutarate <=> 3-Methyl-2-oxobutanoic acid + L-Glutamate (R01214, EC 2.6.1.42). Catalysed by branched-chain amino acid aminotransferase: AB5L97_11250.
Step 6: New starting compound: 2-Oxobutanoate <=> (S)-2-Aceto-2-hydroxybutanoate. Pyruvate + 2-Oxobutanoate <=> (S)-2-Aceto-2-hydroxybutanoate + CO2 (R08648, EC 2.2.1.6). Catalysed by acetolactate synthase I/II/III large subunit: AB5L97_03460, AB5L97_05045, AB5L97_11295; acetolactate synthase I/III small subunit: ilvN.
Step 7: (S)-2-Aceto-2-hydroxybutanoate <=> (R)-3-Hydroxy-3-methyl-2-oxopentanoate (R05069, EC 1.1.1.86). Catalysed by ketol-acid reductoisomerase: ilvC.
Step 8: (R)-3-Hydroxy-3-methyl-2-oxopentanoate => (R)-2,3-Dihydroxy-3-methylpentanoate. (R)-2,3-Dihydroxy-3-methylpentanoate + NADP+ <=> (R)-3-Hydroxy-3-methyl-2-oxopentanoate + NADPH + H+ (R05068, EC 1.1.1.86). Catalysed by ketol-acid reductoisomerase: ilvC.
Step 9: (R)-2,3-Dihydroxy-3-methylpentanoate <=> (S)-3-Methyl-2-oxopentanoic acid. (R)-2,3-Dihydroxy-3-methylpentanoate <=> (S)-3-Methyl-2-oxopentanoic acid + H2O (R05070, EC 4.2.1.9). Catalysed by dihydroxy-acid dehydratase: ilvD.
Step 10: (S)-3-Methyl-2-oxopentanoic acid <=> L-Isoleucine. L-Isoleucine + 2-Oxoglutarate <=> (S)-3-Methyl-2-oxopentanoic acid + L-Glutamate (R02199, EC 2.6.1.42). Catalysed by branched-chain amino acid aminotransferase: AB5L97_11250.

[De novo purine biosynthesis, PRPP + glutamine => IMP (module M00048, complete in this genome)]
Step 1: 5-Phospho-alpha-D-ribose 1-diphosphate + L-Glutamine <=> 5-Phosphoribosylamine. 5-Phosphoribosylamine + Diphosphate + L-Glutamate <=> L-Glutamine + 5-Phospho-alpha-D-ribose 1-diphosphate + H2O (R01072, EC 2.4.2.14). Catalysed by amidophosphoribosyltransferase: purF (AB5L97_15810).
Step 2: 5-Phosphoribosylamine <=> 5'-Phosphoribosylglycinamide. ATP + 5-Phosphoribosylamine + Glycine <=> ADP + Orthophosphate + 5'-Phosphoribosylglycinamide (R04144, EC 6.3.4.13). Catalysed by phosphoribosylamine---glycine ligase: purD (AB5L97_15640).
Step 3: 5'-Phosphoribosylglycinamide <=> 5'-Phosphoribosyl-N-formylglycinamide. 10-Formyltetrahydrofolate + 5'-Phosphoribosylglycinamide <=> Tetrahydrofolate + 5'-Phosphoribosyl-N-formylglycinamide (R04325, EC 2.1.2.2). Catalysed by phosphoribosylglycinamide formyltransferase 1: purN (AB5L97_05845).
Step 4: 5'-Phosphoribosyl-N-formylglycinamide <=> 2-(Formamido)-N1-(5'-phosphoribosyl)acetamidine. ATP + 5'-Phosphoribosyl-N-formylglycinamide + L-Glutamine + H2O <=> ADP + Orthophosphate + 2-(Formamido)-N1-(5'-phosphoribosyl)acetamidine + L-Glutamate (R04463, EC 6.3.5.3). Catalysed by phosphoribosylformylglycinamidine synthase subunit PurS: purS (AB5L97_02560); phosphoribosylformylglycinamidine synthase subunit PurQ / glutaminase: purQ (AB5L97_02555); phosphoribosylformylglycinamidine synthase subunit PurL: purL (AB5L97_02550).
Step 5: 2-(Formamido)-N1-(5'-phosphoribosyl)acetamidine <=> Aminoimidazole ribotide. ATP + 2-(Formamido)-N1-(5'-phosphoribosyl)acetamidine <=> ADP + Orthophosphate + Aminoimidazole ribotide (R04208, EC 6.3.3.1). Catalysed by phosphoribosylformylglycinamidine cyclo-ligase: purM (AB5L97_15815).
Step 6: Aminoimidazole ribotide <=> 5-Carboxyamino-1-(5-phospho-D-ribosyl)imidazole. ATP + Aminoimidazole ribotide + HCO3- <=> ADP + Orthophosphate + 5-Carboxyamino-1-(5-phospho-D-ribosyl)imidazole (R07404, EC 6.3.4.18). Catalysed by 5-(carboxyamino)imidazole ribonucleotide synthase: AB5L97_06345.
Step 7: 5-Carboxyamino-1-(5-phospho-D-ribosyl)imidazole <=> 1-(5-Phospho-D-ribosyl)-5-amino-4-imidazolecarboxylate (R07405, EC 5.4.99.18). Catalysed by 5-(carboxyamino)imidazole ribonucleotide mutase: purE (AB5L97_06340).
Step 8: 1-(5-Phospho-D-ribosyl)-5-amino-4-imidazolecarboxylate <=> 1-(5'-Phosphoribosyl)-5-amino-4-(N-succinocarboxamide)-imidazole. ATP + 1-(5-Phospho-D-ribosyl)-5-amino-4-imidazolecarboxylate + L-Aspartate <=> ADP + Orthophosphate + 1-(5'-Phosphoribosyl)-5-amino-4-(N-succinocarboxamide)-imidazole (R04591, EC 6.3.2.6). Catalysed by phosphoribosylaminoimidazole-succinocarboxamide synthase: AB5L97_15635.
Step 9: 1-(5'-Phosphoribosyl)-5-amino-4-(N-succinocarboxamide)-imidazole <=> 1-(5'-Phosphoribosyl)-5-amino-4-imidazolecarboxamide. 1-(5'-Phosphoribosyl)-5-amino-4-(N-succinocarboxamide)-imidazole <=> Fumarate + 1-(5'-Phosphoribosyl)-5-amino-4-imidazolecarboxamide (R04559, EC 4.3.2.2). Catalysed by adenylosuccinate lyase: purB (AB5L97_17965).
Step 10: 1-(5'-Phosphoribosyl)-5-amino-4-imidazolecarboxamide <=> 1-(5'-Phosphoribosyl)-5-formamido-4-imidazolecarboxamide. 10-Formyltetrahydrofolate + 1-(5'-Phosphoribosyl)-5-amino-4-imidazolecarboxamide <=> Tetrahydrofolate + 1-(5'-Phosphoribosyl)-5-formamido-4-imidazolecarboxamide (R04560, EC 2.1.2.3). Catalysed by phosphoribosylaminoimidazolecarboxamide formyltransferase / IMP cyclohydrolase: purH (AB5L97_05860).
Step 11: 1-(5'-Phosphoribosyl)-5-formamido-4-imidazolecarboxamide <=> IMP. IMP + H2O <=> 1-(5'-Phosphoribosyl)-5-formamido-4-imidazolecarboxamide (R01127, EC 3.5.4.10). Catalysed by phosphoribosylaminoimidazolecarboxamide formyltransferase / IMP cyclohydrolase: purH.

[Glycolysis (Embden-Meyerhof pathway), glucose => pyruvate (module M00001, complete in this genome)]
Step 1: alpha-D-Glucose <=> alpha-D-Glucose 6-phosphate. ATP + alpha-D-Glucose <=> ADP + alpha-D-Glucose 6-phosphate (R01786, EC 2.7.1.2). Catalysed by glucokinase: AB5L97_03370, AB5L97_08150. Alternatively: Polyphosphate + alpha-D-Glucose <=> Polyphosphate + alpha-D-Glucose 6-phosphate (R02189, EC 2.7.1.63). Catalysed by polyphosphate glucokinase: ppgK (AB5L97_08340).
Step 2: alpha-D-Glucose 6-phosphate <=> D-Fructose 6-phosphate. Reaction R13199 (AB5L97_09140), as in step 9 of module M00004.
Step 3: D-Fructose 6-phosphate <=> D-Fructose 1,6-bisphosphate. ATP + D-Fructose 6-phosphate <=> ADP + D-Fructose 1,6-bisphosphate (R00756, EC 2.7.1.11). Catalysed by ATP-dependent phosphofructokinase / diphosphate-dependent phosphofructokinase: AB5L97_14035.
Step 4: D-Fructose 1,6-bisphosphate <=> Glycerone phosphate + D-Glyceraldehyde 3-phosphate (R01068, EC 4.1.2.13). Catalysed by fructose-bisphosphate aldolase, class II: fbaA (AB5L97_02190).
Step 5: Glycerone phosphate <=> D-Glyceraldehyde 3-phosphate. D-Glyceraldehyde 3-phosphate <=> Glycerone phosphate (R01015, EC 5.3.1.1). Catalysed by triosephosphate isomerase (TIM): tpiA (AB5L97_09115), AB5L97_16195.
Step 6: D-Glyceraldehyde 3-phosphate <=> 3-Phospho-D-glyceroyl phosphate. D-Glyceraldehyde 3-phosphate + Orthophosphate + NAD+ <=> 3-Phospho-D-glyceroyl phosphate + NADH + H+ (R01061, EC 1.2.1.12). Catalysed by glyceraldehyde 3-phosphate dehydrogenase (phosphorylating): gap (AB5L97_09105), AB5L97_10760.
Step 7: 3-Phospho-D-glyceroyl phosphate <=> 3-Phospho-D-glycerate. ATP + 3-Phospho-D-glycerate <=> ADP + 3-Phospho-D-glyceroyl phosphate (R01512, EC 2.7.2.3). Catalysed by phosphoglycerate kinase: pgk (AB5L97_09110).
Step 8: 3-Phospho-D-glycerate <=> 2-Phospho-D-glycerate. 2-Phospho-D-glycerate <=> 3-Phospho-D-glycerate (R01518, EC 5.4.2.11). Catalysed by 2,3-bisphosphoglycerate-dependent phosphoglycerate mutase: AB5L97_03715.
Step 9: 2-Phospho-D-glycerate <=> Phosphoenolpyruvate. 2-Phospho-D-glycerate <=> Phosphoenolpyruvate + H2O (R00658, EC 4.2.1.11). Catalysed by enolase 1/2/3: eno (AB5L97_06145).
Step 10: Phosphoenolpyruvate <=> Pyruvate. ATP + Pyruvate <=> ADP + Phosphoenolpyruvate (R00200, EC 2.7.1.40). Catalysed by pyruvate kinase: AB5L97_07840, pyk (AB5L97_08935).

[Histidine biosynthesis, PRPP => histidine (module M00026, complete in this genome)]
Step 1: 5-Phospho-alpha-D-ribose 1-diphosphate <=> 1-(5-Phospho-D-ribosyl)-ATP. 1-(5-Phospho-D-ribosyl)-ATP + Diphosphate <=> ATP + 5-Phospho-alpha-D-ribose 1-diphosphate (R01071, EC 2.4.2.17). Catalysed by ATP phosphoribosyltransferase: hisG (AB5L97_08865).
Step 2: 1-(5-Phospho-D-ribosyl)-ATP <=> Phosphoribosyl-AMP. 1-(5-Phospho-D-ribosyl)-ATP + H2O <=> Phosphoribosyl-AMP + Diphosphate (R04035, EC 3.6.1.31). Catalysed by phosphoribosyl-ATP pyrophosphohydrolase: AB5L97_08860.
Step 3: Phosphoribosyl-AMP <=> 5-(5-Phospho-D-ribosylaminoformimino)-1-(5-phosphoribosyl)-imidazole-4-carboxamide. Phosphoribosyl-AMP + H2O <=> 5-(5-Phospho-D-ribosylaminoformimino)-1-(5-phosphoribosyl)-imidazole-4-carboxamide (R04037, EC 3.5.4.19). Catalysed by phosphoribosyl-AMP cyclohydrolase: hisI (AB5L97_08885).
Step 4: 5-(5-Phospho-D-ribosylaminoformimino)-1-(5-phosphoribosyl)-imidazole-4-carboxamide <=> N-(5'-Phospho-D-1'-ribulosylformimino)-5-amino-1-(5''-phospho-D-ribosyl)-4-imidazolecarboxamide (R04640, EC 5.3.1.16). Catalysed by phosphoribosyl isomerase A: priA (AB5L97_07570).
Step 5: N-(5'-Phospho-D-1'-ribulosylformimino)-5-amino-1-(5''-phospho-D-ribosyl)-4-imidazolecarboxamide <=> D-erythro-1-(Imidazol-4-yl)glycerol 3-phosphate. N-(5'-Phospho-D-1'-ribulosylformimino)-5-amino-1-(5''-phospho-D-ribosyl)-4-imidazolecarboxamide + L-Glutamine <=> D-erythro-1-(Imidazol-4-yl)glycerol 3-phosphate + 1-(5'-Phosphoribosyl)-5-amino-4-imidazolecarboxamide + L-Glutamate (R04558, EC 4.3.2.10). Catalysed by imidazole glycerol-phosphate synthase subunit HisF: hisF (AB5L97_08870); imidazole glycerol-phosphate synthase subunit HisH: hisH (AB5L97_07560).
Step 6: D-erythro-1-(Imidazol-4-yl)glycerol 3-phosphate <=> 3-(Imidazol-4-yl)-2-oxopropyl phosphate. D-erythro-1-(Imidazol-4-yl)glycerol 3-phosphate <=> 3-(Imidazol-4-yl)-2-oxopropyl phosphate + H2O (R03457, EC 4.2.1.19). Catalysed by imidazoleglycerol-phosphate dehydratase: hisB (AB5L97_07555).
Step 7: 3-(Imidazol-4-yl)-2-oxopropyl phosphate <=> L-Histidinol phosphate. L-Histidinol phosphate + 2-Oxoglutarate <=> 3-(Imidazol-4-yl)-2-oxopropyl phosphate + L-Glutamate (R03243, EC 2.6.1.9). Catalysed by histidinol-phosphate aminotransferase: AB5L97_07550, AB5L97_17945.
Step 8: L-Histidinol phosphate <=> L-Histidinol. L-Histidinol phosphate + H2O <=> L-Histidinol + Orthophosphate (R03013, EC 3.1.3.15). Catalysed by histidinol-phosphatase: hisN (AB5L97_11975).
Step 9: L-Histidinol <=> L-Histidinal. L-Histidinol + NAD+ <=> L-Histidinal + NADH + H+ (R03012, EC 1.1.1.23). Catalysed by histidinol dehydrogenase: hisD (AB5L97_08330).
Step 10: L-Histidinal <=> L-Histidine. L-Histidinal + H2O + NAD+ <=> L-Histidine + NADH + H+ (R01163, EC 1.1.1.23). Catalysed by histidinol dehydrogenase: hisD.

[Lysine biosynthesis, succinyl-DAP pathway, aspartate => lysine (module M00016, complete in this genome)]
Step 1: L-Aspartate <=> 4-Phospho-L-aspartate. ATP + L-Aspartate <=> ADP + 4-Phospho-L-aspartate (R00480, EC 2.7.2.4). Catalysed by aspartate kinase: AB5L97_02605.
Step 2: 4-Phospho-L-aspartate <=> L-Aspartate 4-semialdehyde. L-Aspartate 4-semialdehyde + Orthophosphate + NADP+ <=> 4-Phospho-L-aspartate + NADPH + H+ (R02291, EC 1.2.1.11). Catalysed by aspartate-semialdehyde dehydrogenase: asd (AB5L97_14110).
Step 3: L-Aspartate 4-semialdehyde <=> (2S,4S)-4-Hydroxy-2,3,4,5-tetrahydrodipicolinate. L-Aspartate 4-semialdehyde + Pyruvate <=> (2S,4S)-4-Hydroxy-2,3,4,5-tetrahydrodipicolinate + H2O (R10147, EC 4.3.3.7). Catalysed by 4-hydroxy-tetrahydrodipicolinate synthase: AB5L97_00840, AB5L97_03375, dapA (AB5L97_07455), AB5L97_17630.
Step 4: (2S,4S)-4-Hydroxy-2,3,4,5-tetrahydrodipicolinate <=> 2,3,4,5-Tetrahydrodipicolinate. 2,3,4,5-Tetrahydrodipicolinate + NAD+ + H2O <=> (2S,4S)-4-Hydroxy-2,3,4,5-tetrahydrodipicolinate + NADH + H+ (R04198, EC 1.17.1.8). Catalysed by 4-hydroxy-tetrahydrodipicolinate reductase: dapB (AB5L97_07435). Alternatively: 2,3,4,5-Tetrahydrodipicolinate + NADP+ + H2O <=> (2S,4S)-4-Hydroxy-2,3,4,5-tetrahydrodipicolinate + NADPH + H+ (R04199, EC 1.17.1.8). Catalysed by 4-hydroxy-tetrahydrodipicolinate reductase: dapB.
Step 5: 2,3,4,5-Tetrahydrodipicolinate <=> N-Succinyl-2-L-amino-6-oxoheptanedioate. Succinyl-CoA + 2,3,4,5-Tetrahydrodipicolinate + H2O <=> CoA + N-Succinyl-2-L-amino-6-oxoheptanedioate (R04365, EC 2.3.1.117). Catalysed by 2,3,4,5-tetrahydropyridine-2,6-dicarboxylate N-succinyltransferase: dapD (AB5L97_12740).
Step 6: N-Succinyl-2-L-amino-6-oxoheptanedioate <=> N-Succinyl-LL-2,6-diaminoheptanedioate. N-Succinyl-LL-2,6-diaminoheptanedioate + 2-Oxoglutarate <=> N-Succinyl-2-L-amino-6-oxoheptanedioate + L-Glutamate (R04475, EC 2.6.1.17). Catalysed by acetylornithine/N-succinyldiaminopimelate aminotransferase: AB5L97_07685; N-succinyldiaminopimelate aminotransferase: AB5L97_11130.
Step 7: N-Succinyl-LL-2,6-diaminoheptanedioate <=> LL-2,6-Diaminoheptanedioate. N-Succinyl-LL-2,6-diaminoheptanedioate + H2O <=> Succinate + LL-2,6-Diaminoheptanedioate (R02734, EC 3.5.1.18). Catalysed by succinyl-diaminopimelate desuccinylase: dapE (AB5L97_12735).
Step 8: LL-2,6-Diaminoheptanedioate <=> meso-2,6-Diaminoheptanedioate (R02735, EC 5.1.1.7). Catalysed by diaminopimelate epimerase: dapF (AB5L97_07520).
Step 9: meso-2,6-Diaminoheptanedioate <=> L-Lysine. meso-2,6-Diaminoheptanedioate <=> L-Lysine + CO2 (R00451, EC 4.1.1.20). Catalysed by diaminopimelate decarboxylase: lysA (AB5L97_11810).

[Gluconeogenesis, oxaloacetate => fructose-6P (module M00003, complete in this genome)]
Step 1: Oxaloacetate <=> Phosphoenolpyruvate. GTP + Oxaloacetate <=> GDP + Phosphoenolpyruvate + CO2 (R00431, EC 4.1.1.32). Catalysed by phosphoenolpyruvate carboxykinase (GTP): AB5L97_03415. Alternatively: ITP + Oxaloacetate <=> IDP + Phosphoenolpyruvate + CO2 (R00726, EC 4.1.1.32). Catalysed by phosphoenolpyruvate carboxykinase (GTP): AB5L97_03415.
Step 2: Phosphoenolpyruvate <=> 2-Phospho-D-glycerate. Reaction R00658 (eno), as in step 9 of module M00001.
Step 3: 2-Phospho-D-glycerate <=> 3-Phospho-D-glycerate. Reaction R01518 (AB5L97_03715), as in step 8 of module M00001.
Step 4: 3-Phospho-D-glycerate <=> 3-Phospho-D-glyceroyl phosphate. Reaction R01512 (pgk), as in step 7 of module M00001.
Step 5: 3-Phospho-D-glyceroyl phosphate <=> D-Glyceraldehyde 3-phosphate. Reaction R01061 (gap, AB5L97_10760), as in step 6 of module M00001.
Step 6: D-Glyceraldehyde 3-phosphate <=> Glycerone phosphate. Reaction R01015 (tpiA, AB5L97_16195), as in step 5 of module M00001.
Step 7: Glycerone phosphate + D-Glyceraldehyde 3-phosphate <=> D-Fructose 1,6-bisphosphate. Reaction R01068 (fbaA), as in step 4 of module M00001.
Step 8: D-Fructose 1,6-bisphosphate <=> D-Fructose 6-phosphate. D-Fructose 1,6-bisphosphate + H2O <=> D-Fructose 6-phosphate + Orthophosphate (R00762, EC 3.1.3.11). Catalysed by fructose-1,6-bisphosphatase II: glpX (AB5L97_06320).

[C5 isoprenoid biosynthesis, non-mevalonate pathway (module M00096, complete in this genome)]
Step 1: D-Glyceraldehyde 3-phosphate + Pyruvate <=> 1-Deoxy-D-xylulose 5-phosphate. Pyruvate + D-Glyceraldehyde 3-phosphate <=> 1-Deoxy-D-xylulose 5-phosphate + CO2 (R05636, EC 2.2.1.7). Catalysed by 1-deoxy-D-xylulose-5-phosphate synthase: dxs (AB5L97_08630).
Step 2: 1-Deoxy-D-xylulose 5-phosphate <=> 2-C-Methyl-D-erythritol 4-phosphate. 2-C-Methyl-D-erythritol 4-phosphate + NADP+ <=> 1-Deoxy-D-xylulose 5-phosphate + NADPH + H+ (R05688, EC 1.1.1.267). Catalysed by 1-deoxy-D-xylulose-5-phosphate reductoisomerase: dxr (AB5L97_07235).
Step 3: 2-C-Methyl-D-erythritol 4-phosphate <=> 4-(Cytidine 5'-diphospho)-2-C-methyl-D-erythritol. 2-C-Methyl-D-erythritol 4-phosphate + CTP <=> 4-(Cytidine 5'-diphospho)-2-C-methyl-D-erythritol + Diphosphate (R05633, EC 2.7.7.60). Catalysed by 2-C-methyl-D-erythritol 4-phosphate cytidylyltransferase: ispD (AB5L97_03745).
Step 4: 4-(Cytidine 5'-diphospho)-2-C-methyl-D-erythritol <=> 2-Phospho-4-(cytidine 5'-diphospho)-2-C-methyl-D-erythritol. 4-(Cytidine 5'-diphospho)-2-C-methyl-D-erythritol + ATP <=> 2-Phospho-4-(cytidine 5'-diphospho)-2-C-methyl-D-erythritol + ADP (R05634, EC 2.7.1.148). Catalysed by 4-diphosphocytidyl-2-C-methyl-D-erythritol kinase: AB5L97_06455.
Step 5: 2-Phospho-4-(cytidine 5'-diphospho)-2-C-methyl-D-erythritol <=> 2-C-Methyl-D-erythritol 2,4-cyclodiphosphate. 2-Phospho-4-(cytidine 5'-diphospho)-2-C-methyl-D-erythritol <=> 2-C-Methyl-D-erythritol 2,4-cyclodiphosphate + CMP (R05637, EC 4.6.1.12). Catalysed by 2-C-methyl-D-erythritol 2,4-cyclodiphosphate synthase: ispF (AB5L97_03750).
Step 6: 2-C-Methyl-D-erythritol 2,4-cyclodiphosphate <=> 1-Hydroxy-2-methyl-2-butenyl 4-diphosphate. 2-C-Methyl-D-erythritol 2,4-cyclodiphosphate + 2 Reduced ferredoxin <=> 1-Hydroxy-2-methyl-2-butenyl 4-diphosphate + H2O + 2 Oxidized ferredoxin (R08689, EC 1.17.7.1). Catalysed by (E)-4-hydroxy-3-methylbut-2-enyl-diphosphate synthase: ispG (AB5L97_07250). Alternatively: 1-Hydroxy-2-methyl-2-butenyl 4-diphosphate + H2O + Oxidized flavodoxin <=> 2-C-Methyl-D-erythritol 2,4-cyclodiphosphate + Reduced flavodoxin (R10859, EC 1.17.7.3). Catalysed by (E)-4-hydroxy-3-methylbut-2-enyl-diphosphate synthase: ispG.
Step 7: 1-Hydroxy-2-methyl-2-butenyl 4-diphosphate <=> Isopentenyl diphosphate. 1-Hydroxy-2-methyl-2-butenyl 4-diphosphate + 2 Reduced ferredoxin + 2 H+ <=> Isopentenyl diphosphate + 2 Oxidized ferredoxin + H2O (R05884, EC 1.17.7.4). Catalysed by 4-hydroxy-3-methylbut-2-en-1-yl diphosphate reductase: AB5L97_12995.
Step 8: Isopentenyl diphosphate <=> Dimethylallyl diphosphate (R01123, EC 5.3.3.2). Catalysed by isopentenyl-diphosphate Delta-isomerase: idi (AB5L97_01045).

[Deoxyribonucleotide biosynthesis, ADP/GDP/CDP/UDP => dATP/dGTP/dCTP/dUTP (module M00053, complete in this genome)]
Step 1: ADP <=> dADP. dADP + Thioredoxin disulfide + H2O <=> Thioredoxin + ADP (R02017, EC 1.17.4.1). Catalysed by ribonucleoside-diphosphate reductase alpha chain: nrdE (AB5L97_10310); ribonucleoside-diphosphate reductase beta chain: nrdF (AB5L97_10300).
Step 2: dADP <=> dATP. ATP + dADP <=> ADP + dATP (R01137, EC 2.7.4.6). Catalysed by nucleoside-diphosphate kinase: ndk (AB5L97_10580).
Step 3: New starting compound: GDP <=> dGDP. dGDP + Thioredoxin disulfide + H2O <=> GDP + Thioredoxin (R02019, EC 1.17.4.1). Catalysed by ribonucleoside-diphosphate reductase alpha chain: nrdE; ribonucleoside-diphosphate reductase beta chain: nrdF.
Step 4: dGDP <=> dGTP. ATP + dGDP <=> ADP + dGTP (R01857, EC 2.7.4.6). Catalysed by nucleoside-diphosphate kinase: ndk.
Step 5: New starting compound: CDP <=> dCDP. dCDP + Thioredoxin disulfide + H2O <=> Thioredoxin + CDP (R02024, EC 1.17.4.1). Catalysed by ribonucleoside-diphosphate reductase alpha chain: nrdE; ribonucleoside-diphosphate reductase beta chain: nrdF.
Step 6: dCDP <=> dCTP. ATP + dCDP <=> ADP + dCTP (R02326, EC 2.7.4.6). Catalysed by nucleoside-diphosphate kinase: ndk.
Step 7: New starting compound: UDP <=> dUDP. dUDP + Thioredoxin disulfide + H2O <=> Thioredoxin + UDP (R02018, EC 1.17.4.1). Catalysed by ribonucleoside-diphosphate reductase alpha chain: nrdE; ribonucleoside-diphosphate reductase beta chain: nrdF.
